One subsystem of 717960.3 (emmamglass/Bacterial_Pathogens_GENRE_Database), a genome-scale metabolic model of Faecalitalea cylindroides T2-87: 3 reactions and 3 genes.
The model file names no subsystems; reactions are grouped by the subsystem or pathway that their identifiers have in BiGG, VMH, KEGG or MetaCyc, so a group may be only a fragment of its pathway.
Gene identifiers with a prefix, such as vei:Veis_0353, appear to be sequence matches in KEGG and can belong to other species.

1. Acylamide aminohydrolase, EC 3.5.1.4
   Benzamide + H2O → NH3 + Benzoate  (cytosol)
   Genes: vei:Veis_0353 or lagg:B0E33_10030

2. rxn06609, EC 1.1.99.31
   (S)-4-Hydroxymandelate + A ⇌ 4-Hydroxybenzoylformate + AH2  (cytosol)
   Genes: bhm:D558_0941

3. (S)-2-Hydroxy-2-Phenylacetate:Acceptor 2-Oxidoreductase, EC 1.1.99.31
   (S)-Mandelate + FMN ⇌ Benzoylformate + FMNH2  (cytosol)
   Genes: bhm:D558_0941

Genes: vei:Veis_0353, lagg:B0E33_10030, bhm:D558_0941

Subsystem: Aminobenzoate degradation